A KEGG organism pathway
Organism: Staphylococcus epidermidis PM221 (Prokaryotes > Bacteria > Bacilli > Staphylococcus) (part 2 of 2)
The steps and any description are KEGG's general ones. This genome's genes are matched to them by orthology.

[Further reactions]
Phosphoenolpyruvate + Glycerone <=> Pyruvate + Glycerone phosphate (R01012, EC 2.7.1.121). Catalysed by phosphoenolpyruvate---glycerone phosphotransferase subunit DhaK: SEB_00161.
sn-Glycerol 1-phosphate <=> Heptaprenylglyceryl phosphate. sn-Glycerol 1-phosphate + all-trans-Heptaprenyl diphosphate <=> Heptaprenylglyceryl phosphate + Diphosphate (R12699, EC 2.5.1.-). Catalysed by heptaprenylglyceryl phosphate synthase: SEB_01577.
Heptaprenylglycerol <=> Diacetylheptaprenylglycerol. Heptaprenylglycerol + 2 Acetyl-CoA <=> Diacetylheptaprenylglycerol + 2 CoA (R12701, EC 2.3.1.-). Catalysed by heptaprenylglycerol acetyltransferase: SEB_00461.
Pyruvate <=> Phosphoenolpyruvate. ATP + Pyruvate <=> ADP + Phosphoenolpyruvate (R00200, EC 2.7.1.40). Catalysed by pyruvate kinase: SEB_01397.
Pyruvate <=> Acetyl-CoA. Pyruvate + CoA + NAD+ <=> Acetyl-CoA + CO2 + NADH + H+ (R00209, EC 1.2.1.104). Catalysed by pyruvate dehydrogenase E1 component subunit alpha: SEB_00767; pyruvate dehydrogenase E1 component subunit beta: SEB_00768; dihydrolipoyl dehydrogenase: SEB_00177, SEB_00770, SEB_01219; pyruvate dehydrogenase E2 component (dihydrolipoyllysine-residue acetyltransferase): SEB_00180, SEB_00769.
Pyruvate <=> Acetyl-CoA. 2 Reduced ferredoxin + Acetyl-CoA + CO2 + 2 H+ <=> 2 Oxidized ferredoxin + Pyruvate + CoA (R01196, EC 1.2.7.11). Catalysed by 2-oxoglutarate/2-oxoacid ferredoxin oxidoreductase subunit alpha: SEB_00945; 2-oxoglutarate/2-oxoacid ferredoxin oxidoreductase subunit beta: SEB_00946.
3,4-Dihydroxy-L-phenylalanine <=> Dopamine. 3,4-Dihydroxy-L-phenylalanine <=> Dopamine + CO2 (R02080, EC 4.1.1.28). Catalysed by aromatic-L-amino-acid/L-tryptophan decarboxylase: SEB_00062.
L-Tyrosine <=> 3-(4-Hydroxyphenyl)pyruvate. L-Tyrosine + 2-Oxoglutarate <=> 3-(4-Hydroxyphenyl)pyruvate + L-Glutamate (R00734, EC 2.6.1.9). Catalysed by histidinol-phosphate aminotransferase: SEB_00421.
L-Tyrosine <=> Tyramine. L-Tyrosine <=> Tyramine + CO2 (R00736, EC 4.1.1.28). Catalysed by aromatic-L-amino-acid/L-tryptophan decarboxylase: SEB_00062.
Dimethylallyl diphosphate <=> tRNA containing 6-isopentenyladenosine. Dimethylallyl diphosphate + tRNA adenine <=> Diphosphate + tRNA containing 6-isopentenyladenosine (R01122, EC 2.5.1.75). Catalysed by tRNA dimethylallyltransferase: SEB_00959.
(S)-2-Acetolactate <=> (R)-Acetoin. (S)-2-Acetolactate <=> (R)-Acetoin + CO2 (R02948, EC 4.1.1.5). Catalysed by acetolactate decarboxylase: SEB_02148.
Diacetyl <=> (S)-Acetoin. Diacetyl + NADH + H+ <=> (S)-Acetoin + NAD+ (R09078, EC 1.1.1.304). Catalysed by meso-butanediol dehydrogenase / (S,S)-butanediol dehydrogenase / diacetyl reductase: SEB_00126, SEB_02225.
2-Oxoglutarate <=> Succinyl-CoA. 2 Reduced ferredoxin + Succinyl-CoA + CO2 + 2 H+ <=> 2 Oxidized ferredoxin + 2-Oxoglutarate + CoA (R01197, EC 1.2.7.11, 1.2.7.3). Catalysed by 2-oxoglutarate/2-oxoacid ferredoxin oxidoreductase subunit alpha: SEB_00945; 2-oxoglutarate/2-oxoacid ferredoxin oxidoreductase subunit beta: SEB_00946.
2-Oxoglutarate <=> Succinyl-CoA. 2-Oxoglutarate + CoA + NAD+ <=> Succinyl-CoA + CO2 + NADH + H+ (R08549, EC 1.2.1.105). Catalysed by 2-oxoglutarate dehydrogenase E1 component: SEB_01124; dihydrolipoyl dehydrogenase: SEB_00177, SEB_00770, SEB_01219; 2-oxoglutarate dehydrogenase E2 component (dihydrolipoamide succinyltransferase): SEB_01123.
L-Glutamate <=> 2-Oxoglutarate. 2 L-Glutamate + NADP+ <=> L-Glutamine + 2-Oxoglutarate + NADPH + H+ (R00114, EC 1.4.1.13). Catalysed by glutamate synthase (NADPH) large chain: SEB_02307; glutamate synthase (NADPH) small chain: SEB_02306.
L-Glutamate <=> N-Acetyl-L-glutamate. Acetyl-CoA + L-Glutamate <=> CoA + N-Acetyl-L-glutamate (R00259, EC 2.3.1.1). Catalysed by glutamate N-acetyltransferase / amino-acid N-acetyltransferase: SEB_01231.
N-Acetyl-L-glutamate <=> N-Acetyl-L-glutamate 5-phosphate. ATP + N-Acetyl-L-glutamate <=> ADP + N-Acetyl-L-glutamate 5-phosphate (R02649, EC 2.7.2.8). Catalysed by acetylglutamate kinase: SEB_01230.
Uroporphyrinogen I <=> Coproporphyrinogen I. Uroporphyrinogen I <=> Coproporphyrinogen I + 4 CO2 (R04972, EC 4.1.1.37). Catalysed by uroporphyrinogen decarboxylase: SEB_01500.
Coproporphyrinogen III <=> Coproporphyrin III. Coproporphyrinogen III + 3 Oxygen <=> Coproporphyrin III + 3 Hydrogen peroxide (R04178, EC 1.3.3.15). Catalysed by protoporphyrinogen/coproporphyrinogen III oxidase: SEB_01498.
Heme <=> Heme O. Heme + H2O + trans,trans-Farnesyl diphosphate <=> Heme O + Diphosphate (R07411, EC 2.5.1.141). Catalysed by heme o synthase: SEB_00795.
Heme O <=> Heme A. Heme O + H2O + 2 Acceptor <=> Heme A + 2 Reduced acceptor (R07412, EC 1.17.99.9). Catalysed by heme a synthase: SEB_00794.
Heme <=> 5-Oxo-delta-bilirubin. Heme + 5 Reduced acceptor + 4 Oxygen <=> 5-Oxo-delta-bilirubin + Fe2+ + Formaldehyde + 5 Acceptor + 4 H2O (R10468, EC 1.14.99.48). Catalysed by heme oxygenase (staphylobilin-producing): SEB_01773.
3-Phospho-D-glycerate <=> 3-Phospho-D-glyceroyl phosphate. ATP + 3-Phospho-D-glycerate <=> ADP + 3-Phospho-D-glyceroyl phosphate (R01512, EC 2.7.2.3). Catalysed by phosphoglycerate kinase: SEB_00474.
3-Phospho-D-glycerate <=> 3-Phosphonooxypyruvate. 3-Phospho-D-glycerate + NAD+ <=> 3-Phosphonooxypyruvate + NADH + H+ (R01513, EC 1.1.1.95). Catalysed by D-3-phosphoglycerate dehydrogenase / 2-oxoglutarate reductase: SEB_01424.
L-Serine <=> Pyruvate. L-Serine <=> Pyruvate + Ammonia (R00220, EC 4.3.1.17, 4.3.1.19). Catalysed by L-serine dehydratase: SEB_02087, SEB_02088; threonine dehydratase: SEB_01676.
L-Cystathionine <=> L-Cysteine. L-Cystathionine + H2O <=> L-Cysteine + Ammonia + 2-Oxobutanoate (R01001, EC 4.4.1.1). Catalysed by cystathionine gamma-lyase / homocysteine desulfhydrase: SEB_02318.
L-Cystathionine <=> L-Homocysteine. L-Cystathionine + H2O <=> L-Homocysteine + Ammonia + Pyruvate (R01286, EC 4.4.1.13). Catalysed by cysteine-S-conjugate beta-lyase: SEB_02375.
L-Homocysteine <=> L-Methionine. 5-Methyltetrahydrofolate + L-Homocysteine <=> Tetrahydrofolate + L-Methionine (R00946, EC 2.1.1.13). Catalysed by methionine synthase / methylenetetrahydrofolate reductase (NADH): SEB_02376.
2-(2'-Methylthio)ethylmalic acid <=> 3-(2'-Methylthio)ethylmalic acid (R08620, EC 4.2.1.170). Catalysed by 3-isopropylmalate/(R)-2-methylmalate dehydratase large subunit: SEB_01674.
2-Oxo-5-methylthiopentanoic acid <=> Homomethionine. 2-Oxo-5-methylthiopentanoic acid + L-Amino acid <=> Homomethionine + 2-Oxo acid (R08622, EC 2.6.1.-). Catalysed by branched-chain amino acid aminotransferase: SEB_00240.
L-Homocysteine <=> L-Methionine. 5-Methyltetrahydropteroyltri-L-glutamate + L-Homocysteine <=> Tetrahydropteroyltri-L-glutamate + L-Methionine (R04405, EC 2.1.1.14). Catalysed by 5-methyltetrahydropteroyltriglutamate--homocysteine methyltransferase: SEB_02377.
D-Glycerate <=> 2-Phospho-D-glycerate. D-Glycerate + ATP <=> 2-Phospho-D-glycerate + ADP (R08572, EC 2.7.1.165). Catalysed by glycerate 2-kinase: SEB_00441, SEB_02006.
2-Phospho-D-glycerate <=> Phosphoenolpyruvate. 2-Phospho-D-glycerate <=> Phosphoenolpyruvate + H2O (R00658, EC 4.2.1.11). Catalysed by enolase 1/2/3: SEB_00477.
2-Phospho-D-glycerate <=> 3-Phospho-D-glycerate (R01518, EC 5.4.2.11, 5.4.2.12). Catalysed by 2,3-bisphosphoglycerate-dependent phosphoglycerate mutase: SEB_02002, SEB_02360; 2,3-bisphosphoglycerate-independent phosphoglycerate mutase: SEB_00476.
Ammonia <=> Carbamoyl phosphate. ATP + Ammonia + HCO3- <=> ADP + Carbamoyl phosphate + H2O (R00150, EC 2.7.2.2). Catalysed by carbamate kinase: SEB_00154.
Ammonia <=> L-Glutamine. L-Glutamine + H2O <=> L-Glutamate + Ammonia (R00256, EC 3.5.1.2, 6.3.5.5). Catalysed by carbamoyl-phosphate synthase large subunit: SEB_00858; carbamoyl-phosphate synthase small subunit: SEB_00857; phosphoribosylformylglycinamidine synthase subunit PurQ / glutaminase: SEB_00742.
L-Proline <=> (S)-1-Pyrroline-5-carboxylate. L-Proline + NAD+ <=> (S)-1-Pyrroline-5-carboxylate + NADH + H+ (R01248, EC 1.5.1.2). Catalysed by pyrroline-5-carboxylate reductase: SEB_01207.
L-Proline <=> (S)-1-Pyrroline-5-carboxylate. L-Proline + NADP+ <=> (S)-1-Pyrroline-5-carboxylate + NADPH + H+ (R01251, EC 1.5.1.2). Catalysed by pyrroline-5-carboxylate reductase: SEB_01207.
L-Proline <=> (S)-1-Pyrroline-5-carboxylate. L-Proline + Quinone <=> (S)-1-Pyrroline-5-carboxylate + Hydroquinone (R01253, EC 1.5.5.2). Catalysed by proline dehydrogenase: SEB_01462.
ATP + Glycerol <=> ADP + sn-Glycerol 3-phosphate (R00847, EC 2.7.1.30). Catalysed by glycerol kinase: SEB_00956.
Links Glycerol and Glycerone. Glycerol + NAD+ <=> Glycerone + NADH + H+ (R01034, EC 1.1.1.6). Catalysed by glycerol dehydrogenase: SEB_00160.
Links D-Glyceraldehyde and D-Glycerate. D-Glyceraldehyde + NAD+ + H2O <=> D-Glycerate + NADH + H+ (R01752, EC 1.2.1.3). Catalysed by aldehyde dehydrogenase (NAD+): SEB_01731, SEB_02077.
Links Triacylglycerol and 1,2-Diacyl-sn-glycerol. Triacylglycerol + H2O <=> 1,2-Diacyl-sn-glycerol + Fatty acid (R02250, EC 3.1.1.3). Catalysed by triacylglycerol lipase: SEB_00116, SEB_00170, SEB_00204, SEB_02393.
Phosphatidate <=> CDP-diacylglycerol. CTP + Phosphatidate <=> Diphosphate + CDP-diacylglycerol (R01799, EC 2.7.7.41). Catalysed by phosphatidate cytidylyltransferase: SEB_00917.
Phosphatidate <=> 1-Acyl-sn-glycerol 3-phosphate. Phosphatidate + CoA <=> 1-Acyl-sn-glycerol 3-phosphate + Acyl-CoA (R02241, EC 2.3.1.51). Catalysed by 1-acyl-sn-glycerol-3-phosphate acyltransferase: SEB_01427.
Phosphatidylcholine <=> 1,2-Diacyl-sn-glycerol. Phosphatidylcholine + H2O <=> 1,2-Diacyl-sn-glycerol + Choline phosphate (R01312, EC 3.1.4.3). Catalysed by phospholipase C: SEB_00009.
1,2-Diacyl-sn-glycerol <=> Phosphatidate. ATP + 1,2-Diacyl-sn-glycerol <=> ADP + Phosphatidate (R02240, EC 2.7.1.107). Catalysed by diacylglycerol kinase (ATP): SEB_01569.
Phosphatidylethanolamine <=> 1,2-Diacyl-sn-glycerol. Phosphatidylethanolamine + H2O <=> 1,2-Diacyl-sn-glycerol + Ethanolamine phosphate (R02052, EC 3.1.4.3). Catalysed by phospholipase C: SEB_00009.
ADP <=> ATP. ATP + NDP <=> ADP + Nucleoside triphosphate (R00331, EC 2.7.4.6). Catalysed by nucleoside-diphosphate kinase: SEB_01180.
L-Ornithine <=> L-Glutamate 5-semialdehyde. L-Ornithine + 2-Oxoglutarate <=> L-Glutamate 5-semialdehyde + L-Glutamate (R00667, EC 2.6.1.13). Catalysed by ornithine--oxo-acid transaminase: SEB_00633.
N-Acetyl-L-glutamate 5-semialdehyde <=> N-Acetyl-L-glutamate 5-phosphate. N-Acetyl-L-glutamate 5-semialdehyde + Orthophosphate + NADP+ <=> N-Acetyl-L-glutamate 5-phosphate + NADPH + H+ (R03443, EC 1.2.1.38). Catalysed by N-acetyl-gamma-glutamyl-phosphate reductase: SEB_01232.
L-Ornithine <=> Putrescine. L-Ornithine <=> Putrescine + CO2 (R00670, EC 4.1.1.17). Catalysed by ornithine decarboxylase: SEB_p102515.
sn-Glycerol 3-phosphate <=> Glycerone phosphate. sn-Glycerol 3-phosphate + NAD+ <=> Glycerone phosphate + NADH + H+ (R00842, EC 1.1.1.94). Catalysed by glycerol-3-phosphate dehydrogenase (NAD(P)+): SEB_01185.
sn-Glycerol 3-phosphate <=> Glycerone phosphate. sn-Glycerol 3-phosphate + NADP+ <=> Glycerone phosphate + NADPH + H+ (R00844, EC 1.1.1.94). Catalysed by glycerol-3-phosphate dehydrogenase (NAD(P)+): SEB_01185.
sn-Glycerol 3-phosphate <=> Glycerone phosphate. sn-Glycerol 3-phosphate + FAD <=> Glycerone phosphate + FADH2 (R00848, EC 1.1.5.3). Catalysed by glycerol-3-phosphate dehydrogenase: SEB_00957.
sn-Glycerol 3-phosphate <=> 1-Acyl-sn-glycerol 3-phosphate. Acyl phosphate + sn-Glycerol 3-phosphate <=> 1-Acyl-sn-glycerol 3-phosphate + Orthophosphate (R12241, EC 2.3.1.275). Catalysed by acyl phosphate:glycerol-3-phosphate acyltransferase: SEB_01059.
D-Ribulose 5-phosphate <=> D-Xylulose 5-phosphate (R01529, EC 5.1.3.1). Catalysed by ribulose-phosphate 3-epimerase: SEB_00877.
2-Polyprenyl-6-methoxy-1,4-benzoquinone <=> 2-Polyprenyl-3-methyl-6-methoxy-1,4-benzoquinone. 2-Polyprenyl-6-methoxy-1,4-benzoquinone + S-Adenosyl-L-methionine <=> 2-Polyprenyl-3-methyl-6-methoxy-1,4-benzoquinone + S-Adenosyl-L-homocysteine (R08774). Catalysed by demethylmenaquinone methyltransferase / 2-methoxy-6-polyprenyl-1,4-benzoquinol methylase: SEB_01182.
D-Fructose 6-phosphate <=> D-Fructose 1,6-bisphosphate. ATP + D-Fructose 6-phosphate <=> ADP + D-Fructose 1,6-bisphosphate (R00756, EC 2.7.1.11). Catalysed by 6-phosphofructokinase 1: SEB_01398.
D-Fructose 1,6-bisphosphate <=> Glycerone phosphate + D-Glyceraldehyde 3-phosphate (R01068, EC 4.1.2.13). Catalysed by fructose-bisphosphate aldolase, class I: SEB_02159; fructose-bisphosphate aldolase, class II: SEB_01734.
D-Glyceraldehyde 3-phosphate <=> Glycerone phosphate (R01015, EC 5.3.1.1). Catalysed by triosephosphate isomerase (TIM): SEB_00475.
D-Glyceraldehyde 3-phosphate <=> 3-Phospho-D-glyceroyl phosphate. D-Glyceraldehyde 3-phosphate + Orthophosphate + NAD+ <=> 3-Phospho-D-glyceroyl phosphate + NADH + H+ (R01061, EC 1.2.1.12, 1.2.1.59). Catalysed by glyceraldehyde 3-phosphate dehydrogenase (phosphorylating): SEB_00473; glyceraldehyde-3-phosphate dehydrogenase (NAD(P)+) (phosphorylating): SEB_01386.
D-Glyceraldehyde 3-phosphate <=> 3-Phospho-D-glyceroyl phosphate. D-Glyceraldehyde 3-phosphate + Orthophosphate + NADP+ <=> 3-Phospho-D-glyceroyl phosphate + NADPH + H+ (R01063, EC 1.2.1.59). Catalysed by glyceraldehyde-3-phosphate dehydrogenase (NAD(P)+) (phosphorylating): SEB_01386.
D-Glyceraldehyde 3-phosphate + D-Fructose 6-phosphate <=> D-Erythrose 4-phosphate + D-Xylulose 5-phosphate. D-Fructose 6-phosphate + D-Glyceraldehyde 3-phosphate <=> D-Erythrose 4-phosphate + D-Xylulose 5-phosphate (R01067, EC 2.2.1.1). Catalysed by transketolase: SEB_01048.
D-Glyceraldehyde 3-phosphate + Sedoheptulose 7-phosphate <=> D-Xylulose 5-phosphate + D-Ribose 5-phosphate. Sedoheptulose 7-phosphate + D-Glyceraldehyde 3-phosphate <=> D-Ribose 5-phosphate + D-Xylulose 5-phosphate (R01641, EC 2.2.1.1). Catalysed by transketolase: SEB_01048.
D-Ribose 5-phosphate <=> 5-Phospho-alpha-D-ribose 1-diphosphate. ATP + D-Ribose 5-phosphate <=> AMP + 5-Phospho-alpha-D-ribose 1-diphosphate (R01049, EC 2.7.6.1). Catalysed by ribose-phosphate pyrophosphokinase: SEB_02278.
D-Ribose 5-phosphate <=> D-Ribulose 5-phosphate (R01056, EC 5.3.1.6). Catalysed by ribose 5-phosphate isomerase A: SEB_01922.
D-Glyceraldehyde 3-phosphate + Sedoheptulose 7-phosphate <=> D-Erythrose 4-phosphate + D-Fructose 6-phosphate. Sedoheptulose 7-phosphate + D-Glyceraldehyde 3-phosphate <=> D-Erythrose 4-phosphate + D-Fructose 6-phosphate (R08575, EC 2.2.1.2). Catalysed by transaldolase: SEB_01473.
D-Fructose 6-phosphate <=> D-Fructose 1,6-bisphosphate. D-Fructose 1,6-bisphosphate + H2O <=> D-Fructose 6-phosphate + Orthophosphate (R00762, EC 3.1.3.11). Catalysed by fructose-1,6-bisphosphatase III: SEB_02069.
2-Oxoadipate <=> Glutaryl-CoA. 2-Oxoadipate + CoA + NAD+ <=> Glutaryl-CoA + CO2 + NADH + H+ (R01933, EC 1.2.1.-). Catalysed by dihydrolipoyl dehydrogenase: SEB_00177, SEB_00770, SEB_01219; 2-oxoglutarate dehydrogenase E2 component (dihydrolipoamide succinyltransferase): SEB_01123.
Indole <=> L-Tryptophan. L-Serine + Indole <=> L-Tryptophan + H2O (R00674, EC 4.2.1.20). Catalysed by tryptophan synthase alpha chain: SEB_01080; tryptophan synthase beta chain: SEB_01079.
2,3,4,5-Tetrahydrodipicolinate <=> N-Acetyl-L-2-amino-6-oxopimelate. 2,3,4,5-Tetrahydrodipicolinate + Acetyl-CoA + H2O <=> N-Acetyl-L-2-amino-6-oxopimelate + CoA (R04364, EC 2.3.1.89). Catalysed by tetrahydrodipicolinate N-acetyltransferase: SEB_01103.
L-Arginine <=> L-Citrulline. L-Arginine + H2O <=> L-Citrulline + Ammonia (R00552, EC 3.5.3.6). Catalysed by arginine deiminase: SEB_02218.
Prephenate <=> 3-(4-Hydroxyphenyl)pyruvate. Prephenate + NAD+ <=> 3-(4-Hydroxyphenyl)pyruvate + CO2 + NADH + H+ (R01728, EC 1.3.1.12). Catalysed by prephenate dehydrogenase: SEB_01073.
Isocitrate <=> Oxalosuccinate. Isocitrate + NADP+ <=> Oxalosuccinate + NADPH + H+ (R01899, EC 1.1.1.42). Catalysed by isocitrate dehydrogenase: SEB_01394.
Oxalosuccinate <=> 2-Oxoglutarate. Oxalosuccinate <=> 2-Oxoglutarate + CO2 (R00268, EC 1.1.1.42). Catalysed by isocitrate dehydrogenase: SEB_01394.
(S)-Malate <=> Oxaloacetate. (S)-Malate + Quinone <=> Oxaloacetate + Hydroquinone (R00361, EC 1.1.5.4). Catalysed by malate dehydrogenase (quinone): SEB_00105, SEB_00190, SEB_01950, SEB_02161.
(S)-Malate <=> Fumarate. (S)-Malate <=> Fumarate + H2O (R01082, EC 4.2.1.2). Catalysed by fumarate hydratase, class II: SEB_01519.
D-Glucose 1-phosphate <=> alpha-D-Glucose 6-phosphate (R00959, EC 5.4.2.2). Catalysed by phosphoglucomutase: SEB_02049.
alpha-D-Glucose 6-phosphate <=> beta-D-Glucose 6-phosphate (R02739, EC 5.3.1.9). Catalysed by glucose-6-phosphate isomerase: SEB_00638.
beta-D-Glucose 6-phosphate <=> D-Glucono-1,5-lactone 6-phosphate. beta-D-Glucose 6-phosphate + NADP+ <=> D-Glucono-1,5-lactone 6-phosphate + NADPH + H+ (R02736, EC 1.1.1.363, 1.1.1.49). Catalysed by glucose-6-phosphate 1-dehydrogenase: SEB_01209.
D-Glucono-1,5-lactone 6-phosphate <=> 6-Phospho-D-gluconate. D-Glucono-1,5-lactone 6-phosphate + H2O <=> 6-Phospho-D-gluconate (R02035, EC 3.1.1.31). Catalysed by 6-phosphogluconolactonase: SEB_01591.
6-Phospho-D-gluconate <=> D-Ribulose 5-phosphate. 6-Phospho-D-gluconate + NADP+ <=> D-Ribulose 5-phosphate + CO2 + NADPH + H+ (R01528, EC 1.1.1.44). Catalysed by 6-phosphogluconate dehydrogenase: SEB_01212.
6-Phospho-D-gluconate <=> D-Ribulose 5-phosphate. 6-Phospho-D-gluconate + NAD+ <=> D-Ribulose 5-phosphate + CO2 + NADH + H+ (R10221, EC 1.1.1.343). Catalysed by 6-phosphogluconate dehydrogenase: SEB_01212.
beta-D-Glucose 6-phosphate <=> D-Glucono-1,5-lactone 6-phosphate. beta-D-Glucose 6-phosphate + NAD+ <=> D-Glucono-1,5-lactone 6-phosphate + NADH + H+ (R10907, EC 1.1.1.363). Catalysed by glucose-6-phosphate 1-dehydrogenase: SEB_01209.
alpha-D-Glucose 6-phosphate <=> beta-D-Fructose 6-phosphate (R02740, EC 5.3.1.9). Catalysed by glucose-6-phosphate isomerase: SEB_00638.
alpha-D-Glucose 6-phosphate <=> D-Fructose 6-phosphate (R13199, EC 5.3.1.9). Catalysed by glucose-6-phosphate isomerase: SEB_00638.
D-Glucose 1-phosphate <=> D-Glucose 6-phosphate (R08639, EC 5.4.2.2). Catalysed by phosphoglucomutase: SEB_02049.
D-Glucose 6-phosphate <=> D-Glucose. ATP + D-Glucose <=> ADP + D-Glucose 6-phosphate (R00299, EC 2.7.1.2). Catalysed by glucokinase: SEB_01253.
D-Gluconic acid <=> 6-Phospho-D-gluconate. ATP + D-Gluconic acid <=> ADP + 6-Phospho-D-gluconate (R01737, EC 2.7.1.12). Catalysed by gluconokinase: SEB_02052.
D-Glucose 6-phosphate <=> D-Fructose 6-phosphate (R00771, EC 5.3.1.9). Catalysed by glucose-6-phosphate isomerase: SEB_00638.
1D-myo-Inositol 3-phosphate <=> myo-Inositol. 1D-myo-Inositol 3-phosphate + H2O <=> myo-Inositol + Orthophosphate (R01187, EC 3.1.3.25). Catalysed by myo-inositol-1(or 4)-monophosphatase: SEB_00781.
L-Homoserine <=> O-Succinyl-L-homoserine. Succinyl-CoA + L-Homoserine <=> CoA + O-Succinyl-L-homoserine (R01777, EC 2.3.1.46). Catalysed by homoserine O-acetyltransferase/O-succinyltransferase: SEB_00012.
O-Succinyl-L-homoserine <=> Succinate + L-Cystathionine. O-Succinyl-L-homoserine + L-Cysteine <=> L-Cystathionine + Succinate (R03260, EC 2.5.1.48). Catalysed by cystathionine gamma-synthase: SEB_02374.
Succinate <=> Succinyl-CoA. ATP + Succinate + CoA <=> ADP + Orthophosphate + Succinyl-CoA (R00405, EC 6.2.1.5). Catalysed by succinyl-CoA synthetase alpha subunit: SEB_00903; succinyl-CoA synthetase beta subunit: SEB_00902.
Succinate <=> Fumarate. Quinone + Succinate <=> Hydroquinone + Fumarate (R02164, EC 1.3.5.1). Catalysed by succinate dehydrogenase flavoprotein subunit: SEB_00819; succinate dehydrogenase iron-sulfur subunit: SEB_00820; succinate dehydrogenase cytochrome b subunit: SEB_00818.
L-Threonine <=> Glycine. L-Threonine <=> Glycine + Acetaldehyde (R00751, EC 4.1.2.48). Catalysed by threonine aldolase: SEB_01021.
L-Threonine <=> 2-Oxobutanoate. L-Threonine <=> 2-Oxobutanoate + Ammonia (R00996, EC 4.3.1.19). Catalysed by threonine dehydratase: SEB_01676.
Penicillin <=> 6-Aminopenicillanate. Penicillin + H2O <=> Carboxylate + 6-Aminopenicillanate (R02170, EC 3.5.1.11). Catalysed by penicillin V amidase: SEB_00271.
Fe-coproporphyrin III <=> Coproporphyrin III. Fe-coproporphyrin III + 2 H+ <=> Coproporphyrin III + Fe2+ (R11329, EC 4.99.1.9). Catalysed by protoporphyrin/coproporphyrin ferrochelatase: SEB_01499.
Aminofructose 6-phosphate <=> Iminoerythrose 4-phosphate. Aminofructose 6-phosphate + D-Ribose 5-phosphate <=> Iminoerythrose 4-phosphate + Sedoheptulose 7-phosphate (R06590, EC 2.2.1.1). Catalysed by transketolase: SEB_01048.
4,4'-Diapolycopenedial <=> 4,4'-Diapolycopene-4,4'-dioate. 4,4'-Diapolycopenedial + 2 H2O + 2 Acceptor <=> 4,4'-Diapolycopene-4,4'-dioate + 2 Reduced acceptor (R11914, EC 1.2.99.10). Catalysed by 4,4'-diapolycopenoate synthase / 4,4'-diaponeurosporenal dehydrogenase: SEB_01590.
AMP <=> ADP. ATP + AMP <=> 2 ADP (R00127, EC 2.7.4.3). Catalysed by adenylate kinase: SEB_01814.
IMP <=> 1-(5'-Phosphoribosyl)-5-formamido-4-imidazolecarboxamide. IMP + H2O <=> 1-(5'-Phosphoribosyl)-5-formamido-4-imidazolecarboxamide (R01127, EC 3.5.4.10). Catalysed by phosphoribosylaminoimidazolecarboxamide formyltransferase / IMP cyclohydrolase: SEB_00747.
IMP <=> Xanthosine 5'-phosphate. IMP + NAD+ + H2O <=> Xanthosine 5'-phosphate + NADH + H+ (R01130, EC 1.1.1.205). Catalysed by IMP dehydrogenase: SEB_02347.
Xanthosine 5'-phosphate <=> Xanthine. Xanthosine 5'-phosphate + Diphosphate <=> Xanthine + 5-Phospho-alpha-D-ribose 1-diphosphate (R02142, EC 2.4.2.22, 2.4.2.8). Catalysed by hypoxanthine phosphoribosyltransferase: SEB_02268; xanthine phosphoribosyltransferase: SEB_02349.
Xanthosine <=> Xanthine. Xanthosine + Orthophosphate <=> Xanthine + alpha-D-Ribose 1-phosphate (R02297, EC 2.4.2.1). Catalysed by purine-nucleoside phosphorylase: SEB_01748.
L-Asparagine <=> L-Aspartate. L-Asparagine + H2O <=> L-Aspartate + Ammonia (R00485, EC 3.5.1.1). Catalysed by L-asparaginase: SEB_01189.
Sulfate <=> Adenylyl sulfate. ATP + Sulfate <=> Diphosphate + Adenylyl sulfate (R00529, EC 2.7.7.4). Catalysed by sulfate adenylyltransferase: SEB_02177.
(S)-Lactate <=> Pyruvate. (S)-Lactate + NAD+ <=> Pyruvate + NADH + H+ (R00703, EC 1.1.1.27). Catalysed by L-lactate dehydrogenase: SEB_02150.
Ethanol <=> Acetaldehyde. Ethanol + NAD+ <=> Acetaldehyde + NADH + H+ (R00754, EC 1.1.1.1). Catalysed by acetaldehyde dehydrogenase / alcohol dehydrogenase: Alcohol dehydrogenase (SEB_00423); alcohol dehydrogenase, propanol-preferring: SEB_00297.
5-Phosphoribosylamine <=> 5-Phospho-alpha-D-ribose 1-diphosphate. 5-Phosphoribosylamine + Diphosphate + L-Glutamate <=> L-Glutamine + 5-Phospho-alpha-D-ribose 1-diphosphate + H2O (R01072, EC 2.4.2.14). Catalysed by amidophosphoribosyltransferase: SEB_00744.
L-Leucine <=> 4-Methyl-2-oxopentanoate. L-Leucine + 2-Oxoglutarate <=> 4-Methyl-2-oxopentanoate + L-Glutamate (R01090, EC 2.6.1.42). Catalysed by branched-chain amino acid aminotransferase: SEB_00240.
alpha-D-Glucose <=> beta-D-Glucose (R01602, EC 5.1.3.3). Catalysed by aldose 1-epimerase: SEB_01924.
beta-D-Glucose <=> beta-D-Glucose 6-phosphate. ATP + beta-D-Glucose <=> ADP + beta-D-Glucose 6-phosphate (R01600, EC 2.7.1.2). Catalysed by glucokinase: SEB_01253.
Apo-[acyl-carrier protein] <=> Acyl-carrier protein. CoA + Apo-[acyl-carrier protein] <=> Adenosine 3',5'-bisphosphate + Acyl-carrier protein (R01625, EC 2.7.8.7). Catalysed by holo-[acyl-carrier protein] synthase: SEB_01687.
alpha-D-Glucose <=> alpha-D-Glucose 6-phosphate. ATP + alpha-D-Glucose <=> ADP + alpha-D-Glucose 6-phosphate (R01786, EC 2.7.1.2). Catalysed by glucokinase: SEB_01253.
N-Acetylornithine <=> N-Acetyl-L-glutamate 5-semialdehyde. N-Acetylornithine + 2-Oxoglutarate <=> N-Acetyl-L-glutamate 5-semialdehyde + L-Glutamate (R02283, EC 2.6.1.11). Catalysed by acetylornithine/N-succinyldiaminopimelate aminotransferase: SEB_01229.
(R,R)-Butane-2,3-diol <=> (R)-Acetoin. (R,R)-Butane-2,3-diol + NAD+ <=> (R)-Acetoin + NADH + H+ (R02946, EC 1.1.1.4). Catalysed by (R,R)-butanediol dehydrogenase / meso-butanediol dehydrogenase / diacetyl reductase: SEB_02026; meso-butanediol dehydrogenase / (S,S)-butanediol dehydrogenase / diacetyl reductase: SEB_00126, SEB_02225.
Links (S)-2-Methylbutanoyl-CoA and CoA. (S)-2-Methylbutanoyl-CoA + Enzyme N6-(dihydrolipoyl)lysine <=> CoA + [Dihydrolipoyllysine-residue (2-methylpropanoyl)transferase] S-(2-methylbutanoyl)dihydrolipoyllysine (R03174, EC 2.3.1.168). Catalysed by 2-oxoisovalerate dehydrogenase E2 component (dihydrolipoyl transacylase): SEB_01216.
(S,S)-Butane-2,3-diol <=> (S)-Acetoin. (S,S)-Butane-2,3-diol + NAD+ <=> (S)-Acetoin + NADH + H+ (R03707, EC 1.1.1.76). Catalysed by meso-butanediol dehydrogenase / (S,S)-butanediol dehydrogenase / diacetyl reductase: SEB_00126, SEB_02225.
5-Phosphoribosylamine <=> 5'-Phosphoribosylglycinamide. ATP + 5-Phosphoribosylamine + Glycine <=> ADP + Orthophosphate + 5'-Phosphoribosylglycinamide (R04144, EC 6.3.4.13). Catalysed by phosphoribosylamine---glycine ligase: SEB_00748.
5'-Phosphoribosylglycinamide <=> 5'-Phosphoribosyl-N-formylglycinamide. 10-Formyltetrahydrofolate + 5'-Phosphoribosylglycinamide <=> Tetrahydrofolate + 5'-Phosphoribosyl-N-formylglycinamide (R04325, EC 2.1.2.2). Catalysed by phosphoribosylglycinamide formyltransferase 1: SEB_00746.
5'-Phosphoribosyl-N-formylglycinamide <=> 2-(Formamido)-N1-(5'-phosphoribosyl)acetamidine. ATP + 5'-Phosphoribosyl-N-formylglycinamide + L-Glutamine + H2O <=> ADP + Orthophosphate + 2-(Formamido)-N1-(5'-phosphoribosyl)acetamidine + L-Glutamate (R04463, EC 6.3.5.3). Catalysed by phosphoribosylformylglycinamidine synthase subunit PurS: SEB_00741; phosphoribosylformylglycinamidine synthase subunit PurQ / glutaminase: SEB_00742; phosphoribosylformylglycinamidine synthase subunit PurL: SEB_00743.
2-(Formamido)-N1-(5'-phosphoribosyl)acetamidine <=> Aminoimidazole ribotide. ATP + 2-(Formamido)-N1-(5'-phosphoribosyl)acetamidine <=> ADP + Orthophosphate + Aminoimidazole ribotide (R04208, EC 6.3.3.1). Catalysed by phosphoribosylformylglycinamidine cyclo-ligase: SEB_00745.
Aminoimidazole ribotide <=> 5-Carboxyamino-1-(5-phospho-D-ribosyl)imidazole. ATP + Aminoimidazole ribotide + HCO3- <=> ADP + Orthophosphate + 5-Carboxyamino-1-(5-phospho-D-ribosyl)imidazole (R07404, EC 6.3.4.18). Catalysed by 5-(carboxyamino)imidazole ribonucleotide synthase: SEB_00739.
5-Carboxyamino-1-(5-phospho-D-ribosyl)imidazole <=> 1-(5-Phospho-D-ribosyl)-5-amino-4-imidazolecarboxylate (R07405, EC 5.4.99.18). Catalysed by 5-(carboxyamino)imidazole ribonucleotide mutase: SEB_00738.
1-(5-Phospho-D-ribosyl)-5-amino-4-imidazolecarboxylate <=> 1-(5'-Phosphoribosyl)-5-amino-4-(N-succinocarboxamide)-imidazole. ATP + 1-(5-Phospho-D-ribosyl)-5-amino-4-imidazolecarboxylate + L-Aspartate <=> ADP + Orthophosphate + 1-(5'-Phosphoribosyl)-5-amino-4-(N-succinocarboxamide)-imidazole (R04591, EC 6.3.2.6). Catalysed by phosphoribosylaminoimidazole-succinocarboxamide synthase: SEB_00740.
1-(5'-Phosphoribosyl)-5-amino-4-(N-succinocarboxamide)-imidazole <=> 1-(5'-Phosphoribosyl)-5-amino-4-imidazolecarboxamide. 1-(5'-Phosphoribosyl)-5-amino-4-(N-succinocarboxamide)-imidazole <=> Fumarate + 1-(5'-Phosphoribosyl)-5-amino-4-imidazolecarboxamide (R04559, EC 4.3.2.2). Catalysed by adenylosuccinate lyase: SEB_01579.
1-(5'-Phosphoribosyl)-5-amino-4-imidazolecarboxamide <=> 1-(5'-Phosphoribosyl)-5-formamido-4-imidazolecarboxamide. 10-Formyltetrahydrofolate + 1-(5'-Phosphoribosyl)-5-amino-4-imidazolecarboxamide <=> Tetrahydrofolate + 1-(5'-Phosphoribosyl)-5-formamido-4-imidazolecarboxamide (R04560, EC 2.1.2.3). Catalysed by phosphoribosylaminoimidazolecarboxamide formyltransferase / IMP cyclohydrolase: SEB_00747.
N6-Acetyl-LL-2,6-diaminoheptanedioate <=> N-Acetyl-L-2-amino-6-oxopimelate. N6-Acetyl-LL-2,6-diaminoheptanedioate + 2-Oxoglutarate <=> N-Acetyl-L-2-amino-6-oxopimelate + L-Glutamate (R04467, EC 2.6.1.-). Catalysed by aminotransferase: SEB_00723.
2-Octaprenyl-6-methoxy-1,4-benzoquinone <=> 2-Octaprenyl-3-methyl-6-methoxy-1,4-benzoquinone. 2-Octaprenyl-6-methoxy-1,4-benzoquinone + S-Adenosyl-L-methionine <=> 2-Octaprenyl-3-methyl-6-methoxy-1,4-benzoquinone + S-Adenosyl-L-homocysteine (R04990). Catalysed by demethylmenaquinone methyltransferase / 2-methoxy-6-polyprenyl-1,4-benzoquinol methylase: SEB_01182.
meso-2,3-Butanediol <=> (S)-Acetoin. meso-2,3-Butanediol + NAD+ <=> (S)-Acetoin + NADH + H+ (R10504, EC 1.1.1.-). Catalysed by (R,R)-butanediol dehydrogenase / meso-butanediol dehydrogenase / diacetyl reductase: SEB_02026.
meso-2,3-Butanediol <=> (R)-Acetoin. meso-2,3-Butanediol + NAD+ <=> (R)-Acetoin + NADH + H+ (R10505, EC 1.1.1.-). Catalysed by meso-butanediol dehydrogenase / (S,S)-butanediol dehydrogenase / diacetyl reductase: SEB_00126, SEB_02225.
UDP-glucose <=> D-Glucose 1-phosphate. UTP + D-Glucose 1-phosphate <=> Diphosphate + UDP-glucose (R00289, EC 2.7.7.9). Catalysed by UTP--glucose-1-phosphate uridylyltransferase: SEB_02050.
D-Fructose <=> D-Fructose 6-phosphate. ATP + D-Fructose <=> ADP + D-Fructose 6-phosphate (R00760, EC 2.7.1.4). Catalysed by fructokinase: SEB_01654.
Sucrose <=> D-Fructose. Sucrose + H2O <=> D-Fructose + D-Glucose (R00801, EC 3.2.1.20, 3.2.1.26). Catalysed by alpha-glucosidase: SEB_01211; beta-fructofuranosidase: SEB_01655.
(S)-3-Methyl-2-oxopentanoic acid + Enzyme N6-(lipoyl)lysine <=> [Dihydrolipoyllysine-residue (2-methylpropanoyl)transferase] S-(2-methylbutanoyl)dihydrolipoyllysine + CO2 (R04225, EC 1.2.4.4). Catalysed by 2-oxoisovalerate dehydrogenase E1 component subunit alpha: SEB_01218; 2-oxoisovalerate dehydrogenase E1 component subunit beta: SEB_01217.
Enzyme N6-(dihydrolipoyl)lysine + NAD+ <=> Enzyme N6-(lipoyl)lysine + NADH + H+ (R07618, EC 1.8.1.4). Catalysed by dihydrolipoyl dehydrogenase: SEB_00177, SEB_00770, SEB_01219.

[Other genes on the map]
SEB_01584: Nitric oxide synthase oxygenase [K00491; EC 1.14.14.47]
SEB_02163: Pyruvate,phosphate dikinase [K01006; EC 2.7.9.1]
SEB_00884: Phosphate:acyl-ACP acyltransferase PlsX [K03621; EC 2.3.1.274]

This pathway is Biosynthesis of secondary metabolites - Staphylococcus epidermidis PM221.
KEGG pathway sepp01110

[Modules complete in this genome]
Valine/isoleucine biosynthesis, pyruvate => valine / 2-oxobutanoate => isoleucine (M00019)
Cysteine biosynthesis, serine => cysteine (M00021)
Shikimate pathway, phosphoenolpyruvate + erythrose-4P => chorismate (M00022)
Tryptophan biosynthesis, chorismate => tryptophan (M00023)
Riboflavin biosynthesis, plants and bacteria, GTP => riboflavin/FMN/FAD (M00125)
C10-C20 isoprenoid biosynthesis, bacteria (M00364)
Menaquinone biosynthesis, chorismate (+ polyprenyl-PP) => menaquinol (M00116)
Pantothenate biosynthesis, valine/L-aspartate => pantothenate (M00119)
Threonine biosynthesis, aspartate => homoserine => threonine (M00018)
Leucine biosynthesis, 2-oxoisovalerate => 2-oxoisocaproate (M00432)
Staphyloferrin A biosynthesis, L-ornithine => staphyloferrin A (M00876)
